One subsystem of Homo sapiens (draeger-lab/SBTabEditor), a genome-scale metabolic model of Homo sapiens: 13 reactions and 2 genes.

- 25-Hydroxyvitamin D2 + H+ + NADPH + O2 => 24R,25-Dihyoxyvitamin D2 + H2O + NADP+ in the mitochondria. 24R-Vitamin D-25-hydroxylase (D2), encoded by CYP24A1.
- 24R,25-Dihyoxyvitamin D2 + H+ + NADPH + O2 => 1-alpha,24R,25-Trihydroxyvitamin D2 + H2O + NADP+ in the mitochondria. 1-alpha-Vitamin D-24,25-hydroxylase (D2), no gene assigned.
- 25-Hydroxyvitamin D3 + H+ + NADPH + O2 => 24R,25-Dihydroxyvitamin D3 + H2O + NADP+ in the mitochondria. 24R-Vitamin D-25-hydroxylase (D3) (EC 1.14.13.126), encoded by CYP24A1.
- 25-Hydroxyvitamin D2 + H+ + NADPH + O2 => 1-alpha,25-Dihydroxyvitamin D2 + H2O + NADP+ in the mitochondria. 1-alpha-Vitamin D-25-hydroxylase (D2), encoded by CYP27B1.
- 1-alpha,25-Dihydroxyvitamin D2 + H+ + NADPH + O2 => 1-alpha,24R,25-Trihydroxyvitamin D2 + H2O + NADP+ in the mitochondria. 1-alpha,24R,25-Vitamin D-hydroxylase (D2), no gene assigned.
- 25-Hydroxyvitamin D3 + H+ + NADPH + O2 => 1-alpha,25-Dihydroxyvitamin D3 + H2O + NADP+ in the mitochondria. 1-alpha-Vitamin D-25-hydroxylase (D3), encoded by CYP27B1.
- Cholesta-5,7-dien-3beta-ol <=> Previtamin D3 in the cytosol. Previtamin D3 formation, no gene assigned.
- Previtamin D3 <=> Tachysterol 3 in the cytosol. Tachysterol 3 formation, no gene assigned.
- Previtamin D3 <=> Calciol; (+)-Vitamin D3 in the cytosol. Vitamin D3 formation, no gene assigned.
- H+ + NADPH + O2 + Calciol; (+)-Vitamin D3 => 25-Hydroxyvitamin D3 + H2O + NADP+ in the cytosol. Vitamin D3 25-hydroxylase (EC 1.14.13.159), no gene assigned.
- 25-Hydroxyvitamin D3 + H+ + NADPH + O2 => 24R,25-Dihydroxyvitamin D3 + H2O + NADP+ in the cytosol. RE2240 (EC 1.14.13.126), no gene assigned.
- 25-Hydroxyvitamin D3 + H+ + NADPH + O2 => 1-alpha,25-Dihydroxyvitamin D3 + H2O + NADP+ in the cytosol. 1-alpha hydroxylation of 25-hydroxy vitamin D, encoded by CYP27B1.
- Cholesta-5,7-dien-3beta-ol => Calciol; (+)-Vitamin D3 in the cytosol. HMR 2114, no gene assigned.

Genes: CYP24A1, CYP27B1

Subsystem: Vitamin D metabolism